One subsystem of AGORA 1.03 Prevotella oralis ATCC 33269, a genome-scale metabolic model of Prevotella oralis ATCC 33269: 15 reactions and 18 genes.

1. aspartate kinase, irreversible
   L-aspartate(1-) + ATP -> 4-Phospho-L-aspartate + ADP  (cytosol)
   Genes: 873533.3.peg.2276 or 873533.3.peg.2366

2. aspartate-semialdehyde dehydrogenase, EC 1.2.1.11
   L-Aspartate 4-semialdehyde + NADP+ + phosphate <-> 4-Phospho-L-aspartate + H+ + NADPH  (cytosol)
   Genes: 873533.3.peg.1555

3. homoserine dehydrogenase (NADH)
   L-homoserine + NAD+ <-> L-Aspartate 4-semialdehyde + H+ + NADH  (cytosol)
   Genes: 873533.3.peg.2276

4. homoserine dehydrogenase (NADPH), EC 1.1.1.3
   L-homoserine + NADP+ <-> L-Aspartate 4-semialdehyde + H+ + NADPH  (cytosol)
   Genes: 873533.3.peg.2276

5. homoserine kinase, EC 2.7.1.39
   ATP + L-homoserine -> ADP + H+ + O-phosphonato-L-homoserine(2-)  (cytosol)
   Genes: 873533.3.peg.2277

6. Threonine Synthase, EC 4.2.3.1
   H2O + O-phosphonato-L-homoserine(2-) -> phosphate + L-threonine  (cytosol)
   Genes: 873533.3.peg.2278

7. L-threonine dehydrogenase, EC 1.1.1.103
   NAD+ + L-threonine -> L-2-amino-3-oxobutanoic acid + H+ + NADH  (cytosol)
   Genes: 873533.3.peg.956

8. glycine C-acetyltransferase, EC 2.3.1.29, 2.3.1.37
   Acetyl-CoA + Glycine <-> L-2-amino-3-oxobutanoic acid + CoA  (cytosol)
   Genes: 873533.3.peg.955

9. 3-Phospho-D-glycerateNAD+ 2-oxidoreductase
   3-Phospho-D-glycerate + NAD+ <-> 3-phosphonatooxypyruvate(3-) + H+ + NADH  (cytosol)
   Genes: 873533.3.peg.2299 or 873533.3.peg.9

10. Phosphoserine Transaminase, EC 2.6.1.52
   3-phosphonatooxypyruvate(3-) + L-glutamate(1-) -> 2-Oxoglutarate + O-Phospho-L-serine  (cytosol)
   Genes: 873533.3.peg.2300

11. Phosphoserine Phosphatase (L-Serine), EC 3.1.3.3
   H2O + O-Phospho-L-serine -> phosphate + L-serine  (cytosol)
   Genes: 873533.3.peg.1540 or 873533.3.peg.2463

12. Glycine Hydroxymethyltransferase, Reversible, EC 2.1.2.1
   L-serine + 5,6,7,8-Tetrahydrofolate <-> Glycine + H2O + 5,10-Methylenetetrahydrofolate  (cytosol)
   Genes: 873533.3.peg.4

13. glycine-cleavage complex, EC 1.4.4.2
   Glycine + H+ + Lipoylprotein -> S-Aminomethyldihydrolipoylprotein + CO2  (cytosol)
   Genes: g.3533.peg.1661 or g.3533.peg.1513

14. glycine cleavage complex, EC 2.1.2.10
   S-Aminomethyldihydrolipoylprotein + 5,6,7,8-Tetrahydrofolate -> Dihydrolipolprotein + 5,10-Methylenetetrahydrofolate + Ammonium  (cytosol)
   Genes: g.3533.peg.1090 and g.3533.peg.1671

15. glycine-cleavage complex, EC 1.8.1.4
   Dihydrolipolprotein + NAD+ -> H+ + Lipoylprotein + NADH  (cytosol)
   Genes: g.3533.peg.1278 or (g.3533.peg.1671 and unknown gene) or (g.3533.peg.1661 and g.3533.peg.1671 and g.3533.peg.1513)

Subsystem: Glycine, serine, alanine, and threonine metabolism